One subsystem of pber (Chenmengpin/computational-biology), a genome-scale metabolic model of an organism or community that the file does not name: 7 reactions and 6 genes.

- H+ + Nicotinamide + 5-Phospho-alpha-D-ribose1-diphosphate => NMN + Diphosphate in the cytosol. NMN synthetase (EC 2.4.2.12), no gene assigned.
- H2O + Nicotinamide <=> Nicotinate + Ammonium in the cytosol. nicotinamidase, reversible, encoded by PBANKA_121800.
- ATP + H2O + Nicotinate + 5-Phospho-alpha-D-ribose1-diphosphate => ADP + NicotinateD-ribonucleotide + Phosphate + Diphosphate in the cytosol. nicotinic acid mononucleotide pyrophosphorylase (EC 6.3.4.21), encoded by PBANKA_112770.
- ATP + H+ + NicotinateD-ribonucleotide => Deamino-NAD+ + Diphosphate in the cytosol. nicotinate-nucleotide adenylyltransferase, encoded by PBANKA_134280.
- ATP + Deamino-NAD+ + L-Glutamine + H2O => AMP + L-Glutamate + H+ + Nicotinamideadeninedinucleotide + Diphosphate in the cytosol. NAD synthase (glutamine-hydrolysing) (EC 6.3.5.1), encoded by PBANKA_082750.
- ATP + Nicotinamideadeninedinucleotide => ADP + H+ + Nicotinamideadeninedinucleotidephosphate in the cytosol. NAD kinase (EC 2.7.1.23), encoded by PBANKA_081430.
- H+ [cytosol] + Nicotinamideadeninedinucleotide-reduced [mitochondrion] + Nicotinamideadeninedinucleotidephosphate [mitochondrion] <=> H+ [mitochondrion] + Nicotinamideadeninedinucleotide [mitochondrion] + Nicotinamideadeninedinucleotidephosphate-reduced [mitochondrion]. NAD(P) transhydrogenase (EC 1.6.1.2, 1.6.1.5), encoded by PBANKA_131720.

Subsystem: Nicotinate and Nicotinamide